Pathway: ABC transporters - Natrarchaeobaculum sulfurireducens AArc1
KEGG pathway nan02010
Organism: Natrarchaeobaculum sulfurireducens AArc1 (Prokaryotes > Archaea > Methanobacteriota > Natrarchaeobaculum)
Derived from the reference map by orthology, which does not show that the pathway is active here.
Class: Environmental Information Processing > Membrane transport

[Interactions and regulation (reference wiring, genes placed by orthology)]
  Orthophosphate is linked to the complex of AArc1_0249 [pstB]/AArc1_1274 [pstB]/AArc1_2098 [pstB] + AArc1_0248 [pstA]/AArc1_1275 [pstA]/AArc1_2097 [pstA] + AArc1_0247 [pstC]/AArc1_1276 [pstC]/AArc1_2096 [pstC] + AArc1_0246 [pstS]/AArc1_1277 [pstS]/AArc1_2095 [pstS] (relation type not given).
  Molybdate/Tungstate is linked to the complex of AArc1_1883 [wtpB] + AArc1_1882 [wtpA] (relation type not given).
  Tungstate is linked to the complex of AArc1_2191 [tupC] + AArc1_2190 [tupB] + AArc1_2189 [tupA] (relation type not given).
  Orthophosphoric monoester is linked to the complex of AArc1_0233 [phnC]/AArc1_0328 [phnC]/AArc1_3400 [phnC] + AArc1_0234 [phnE] group (AArc1_0234 [phnE], AArc1_0235 [phnE], AArc1_0327 [phnE], AArc1_3399 [phnE]) + AArc1_0231 [phnD] group (AArc1_0231 [phnD], AArc1_0232 [phnD], AArc1_0329 [phnD], AArc1_3397 [phnD]) (relation type not given).
  Thiamine is linked to the complex of AArc1_0915 [thiQ] + AArc1_0916 [thiP] + AArc1_0010 [thiB]/AArc1_0917 [thiB] (relation type not given).
  Fe3+ is linked to the complex of AArc1_1922 [afuC] + AArc1_3527 [afuB] + AArc1_3526 [afuA] (relation type not given).
  Heme is linked to the complex of AArc1_1105 [ccmA] + AArc1_1104 [ccmB] + AArc1_1110 [ccmC] (relation type not given).
  L-Valine/L-Leucine/L-Isoleucine is linked to the complex of AArc1_2750 [livF]/AArc1_5019 [livF] + AArc1_2751 [livG]/AArc1_5018 [livG] + AArc1_2752 [livM]/AArc1_5017 [livM] + AArc1_2753 [livH]/AArc1_5016 [livH] + AArc1_0704 [livK]/AArc1_2754 [livK]/AArc1_5020 [livK] (relation type not given).
  Zinc cation is linked to the complex of AArc1_1871 [znuC]/AArc1_2706 [znuC] + AArc1_1872 [znuB]/AArc1_2705 [znuB] + AArc1_1870 [znuA]/AArc1_2707 [znuA] (relation type not given).
  Biotin is linked to the complex of AArc1_2648 [bioN] + AArc1_2647 [bioM] + AArc1_2646 [bioY] (relation type not given).
  Biotin is linked to AArc1_2646 [bioY] (relation type not given).
  sn-Glycerol 3-phosphate is linked to the complex of AArc1_0241 [ugpC]/AArc1_0360 [ugpC] + AArc1_0240 [ugpE]/AArc1_0361 [ugpE] + AArc1_0239 [ugpA]/AArc1_0362 [ugpA] + AArc1_0238 [ugpB]/AArc1_0363 [ugpB] (relation type not given).

[Genes]
  AArc1_2189: ABC-type tungstate transport system, permease component [K05772]
  AArc1_2190: ABC-type tungstate transport system, periplasmiccomponent [K05773]
  AArc1_2191: ABC-type phosphate transport system, ATPase component [K06857; EC 7.3.2.6]
  AArc1_1882: ABC-type molybdate transport system, periplasmiccomponent [K15495]
  AArc1_1883: ABC-type sulfate transport system, permease component [K15496]
  AArc1_3526: ABC-type Fe3+ transport system, periplasmic component [K02012]
  AArc1_3527: ABC-type Fe3+ transport system, permease component [K02011]
  AArc1_1922: ABC-type spermidine/putrescine transport system,ATPase component [K02010; EC 7.2.2.7]
  AArc1_0010: ABC-type thiamine transport system, periplasmic component [K02064]
  AArc1_0917: ABC-type thiamine transport system, periplasmic component [K02064]
  AArc1_0916: ABC-type Fe3+ transport system, permease component [K02063]
  AArc1_0915: ABC-type spermidine/putrescine transport system,ATPase component [K02062; EC 7.6.2.15]
  AArc1_0238: ABC-type trehalose transport system, periplasmiccomponent [K05813]
  AArc1_0363: ABC-type trehalose transport system, periplasmiccomponent [K05813]
  AArc1_0239: ABC-type sugar transport system, permease component [K05814]
  AArc1_0362: ABC-type sugar transport system, permease component [K05814]
  AArc1_0240: ABC-type sugar transport system, permease component [K05815]
  AArc1_0361: ABC-type sugar transport system, permease component [K05815]
  AArc1_0241: ABC-type sugar transport system, ATPase component [K05816; EC 7.6.2.10]
  AArc1_0360: ABC-type spermidine/putrescine transport system,ATPase component [K05816; EC 7.6.2.10]
  AArc1_0246: ABC-type phosphate transport system, periplasmiccomponent [K02040]
  AArc1_1277: ABC-type phosphate transport system, periplasmiccomponent [K02040]
  AArc1_2095: ABC-type phosphate transport system, periplasmic component [K02040]
  AArc1_0247: ABC-type phosphate transport system, permease component [K02037]
  AArc1_1276: ABC-type phosphate transport system, permease component [K02037]
  AArc1_2096: ABC-type phosphate transport system, permease component [K02037]
  AArc1_0248: ABC-type phosphate transport system, permease component [K02038]
  AArc1_1275: ABC-type phosphate transport system, permease component [K02038]
  AArc1_2097: ABC-type phosphate transport system, permease component [K02038]
  AArc1_0249: ABC-type phosphate transport system, ATPase component [K02036; EC 7.3.2.1]
  AArc1_1274: ABC-type phosphate transport system, ATPase component [K02036; EC 7.3.2.1]
  AArc1_2098: ABC-type phosphate transport system, ATPase component [K02036; EC 7.3.2.1]
  AArc1_0231: ABC-type phosphate/phosphonate transport system,periplasmic component [K02044]
  AArc1_0232: ABC-type phosphate/phosphonate transport system,periplasmic component [K02044]
  AArc1_0329: ABC-type phosphate/phosphonate transport system,periplasmic component [K02044]
  AArc1_3397: ABC-type phosphate/phosphonate transport system,periplasmic component [K02044]
  AArc1_0234: ABC-type phosphate/phosphonate transport system,permease component [K02042]
  AArc1_0235: ABC-type phosphate/phosphonate transport system,permease component [K02042]
  AArc1_0327: ABC-type phosphate/phosphonate transport system,permease component [K02042]
  AArc1_3399: ABC-type phosphate/phosphonate transport system,permease component [K02042]
  AArc1_0233: ABC-type phosphate/phosphonate transport system,ATPase component [K02041; EC 7.3.2.2]
  AArc1_0328: ABC-type phosphate/phosphonate transport system,ATPase component [K02041; EC 7.3.2.2]
  AArc1_3400: ABC-type phosphate/phosphonate transport system,ATPase component [K02041; EC 7.3.2.2]
  AArc1_0704: ABC-type branched-chain amino acid transport system, periplasmic component [K01999]
  AArc1_2754: ABC-type branched-chain amino acid transport system, periplasmic component [K01999]
  AArc1_5020: ABC transporter substrate-binding protein [K01999]
  AArc1_2753: ABC-type branched-chain amino acid transport system, permease component [K01997]
  AArc1_5016: branched-chain amino acid ABC transporter permease [K01997]
  AArc1_2752: ABC-type branched-chain amino acid transport system, permease component [K01998]
  AArc1_5017: branched-chain amino acid ABC transporter permease [K01998]
  AArc1_2751: ABC-type branched-chain amino acid transport system, ATPase component [K01995]
  AArc1_5018: ABC transporter ATP-binding protein [K01995]
  AArc1_2750: ABC-type branched-chain amino acid transport system, ATPase component [K01996]
  AArc1_5019: ABC transporter ATP-binding protein [K01996]
  AArc1_1870: ABC-type Mn/Zn transport system, periplasmic component/surface adhesin [K09815]
  AArc1_2707: ABC-type metal ion transport system, periplasmiccomponent/surface adhesin [K09815]
  AArc1_1872: ABC-type Mn/Zn transport system, permease component [K09816]
  AArc1_2705: ABC-type Mn2+/Zn2+ transport system, permease component [K09816]
  AArc1_1871: ABC-type Mn/Zn transport system, ATPase component [K09817; EC 7.2.2.20]
  AArc1_2706: ABC-type Mn/Zn transport system, ATPase component [K09817; EC 7.2.2.20]
  AArc1_2646: hypothetical protein [K03523]
  AArc1_2648: Energy-coupling factor transporter transmembrane protein EcfT [K16783]
  AArc1_2647: Energy-coupling factor transporter ATP-binding protein EcfA2 [K16784; EC 7.6.2.-]
  AArc1_1110: ABC-type transport system involved in cytochromec biogenesis, permease component [K02195]
  AArc1_1104: ABC-type transport system involved in cytochromec biogenesis, permease component [K02194]
  AArc1_1105: ABC-type multidrug transport system, ATPase component [K02193; EC 7.6.2.5]
  AArc1_2064: ABC-family transporter [K19341]
  AArc1_2065: ABC-type multidrug transport system, ATPase component [K19340]
  AArc1_2066: Lipoprotein NosD family protein [K07218]
  AArc1_1398: ABC-type multidrug transport system, ATPase and permease component [K11085; EC 7.5.2.6]
